Cardiolipin Biosynthesis CL(8:0/i-12:0/16:0/24:0) (PW380124)

Organism: Homo sapiens
Category: Metabolic

Summary
Cardiolipin (CL) is an important component of the inner mitochondrial membrane where it constitutes about 20% of the total lipid composition. It is essential for the optimal function of numerous enzymes that are involved in mitochondrial energy metabolism (Wikipedia). Cardiolipin biosynthesis occurs mainly in the mitochondria, but there also exists an alternative synthesis route for CDP-diacylglycerol that takes place in the endoplasmic reticulum. This second route may supplement this pathway. All membrane-localized enzymes are coloured dark green in the image. First, dihydroxyacetone phosphate (or glycerone phosphate) from glycolysis is used by the cytosolic enzyme glycerol-3-phosphate dehydrogenase [NAD(+)] to synthesize sn-glycerol 3-phosphate. Second, the mitochondrial outer membrane enzyme glycerol-3-phosphate acyltransferase esterifies an acyl-group to the sn-1 position of sn-glycerol 3-phosphate to form 1-acyl-sn-glycerol 3-phosphate (lysophosphatidic acid or LPA). Third, the enzyme 1-acyl-sn-glycerol-3-phosphate acyltransferase converts LPA into phosphatidic acid (PA or 1,2-diacyl-sn-glycerol 3-phosphate) by esterifying an acyl-group to the sn-2 position of the glycerol backbone. PA is then transferred to the inner mitochondrial membrane to continue cardiolipin synthesis. Fourth, magnesium-dependent phosphatidate cytidylyltransferase catalyzes the conversion of PA into CDP-diacylglycerol. Fifth, CDP-diacylglycerol--glycerol-3-phosphate 3-phosphatidyltransferase synthesizes phosphatidylglycerophosphate (PGP). Sixth, phosphatidylglycerophosphatase and protein-tyrosine phosphatase dephosphorylates PGP to form phosphatidylglycerol (PG). Last, cardiolipin synthase catalyzes the synthesis of cardiolipin by transferring a phosphatidyl group from a second CDP-diacylglycerol to PG. It requires a divalent metal cation cofactor.

Reactions among these elements
1. Dihydroxyacetone phosphate + NADH => Glycerol 3-phosphate + NAD; enzyme: Glycerol-3-phosphate dehydrogenase [NAD(+)], cytoplasmic (GPD1)
2. Octanoyl-CoA + Glycerol 3-phosphate => Coenzyme A + LysoPA(8:0/0:0); enzyme: Glycerol-3-phosphate acyltransferase (GPAM)
3. LysoPA(8:0/0:0) + Isododecanoyl-CoA => Coenzyme A + PA(8:0/i-12:0); enzyme: 1-Acyl-sn-glycerol-3-phosphate acyltransferase epsilon

Proteins
Glycerol-3-phosphate dehydrogenase [NAD(+)], cytoplasmic (GPD1, P21695); 1-Acyl-sn-glycerol-3-phosphate acyltransferase epsilon (AGPAT5, Q9NUQ2); Phosphatidate cytidylyltransferase 2 (CDS2, O95674); CDP-diacylglycerol--glycerol-3-phosphate 3-phosphatidyltransferase, mitochondrial (PGS1, Q32NB8); Phosphatidylglycerophosphatase and protein-tyrosine phosphatase 1 (PTPMT1, Q8WUK0); Cardiolipin synthase (CRLS1, Q9UJA2); Glycerol-3-phosphate acyltransferase

Genes in the diagram
GPAM

Metabolites
CDP-DG(16:0/24:0); Coenzyme A; Cytidine monophosphate; Cytidine triphosphate; Dihydroxyacetone phosphate; Glycerol 3-phosphate; Hydrogen Ion; Isododecanoyl-CoA; LysoPA(8:0/0:0); NAD; NADH; Octanoyl-CoA; PA(8:0/i-12:0); PG(16:0/16:0); Phosphate; Pyrophosphate; Water

References
PMID 16678169, PMID 21173190, PMID 22409430, PMID 16460752